One subsystem of AGORA2 Staphylococcus aureus A5948, a genome-scale metabolic model of Staphylococcus aureus A5948, version 2.01: 6 reactions and 5 genes.

1. Dimethylallyltranstransferase, EC 2.5.1.1
   Dimethylallyl diphosphate + Isopentenyl diphosphate => Geranyl diphosphate + Diphosphate  (cytosol)
   Genes: unknown genes and SAGG_RS09600 and unknown gene

2. Geranyltranstransferase, EC 2.5.1.10
   Geranyl diphosphate + Isopentenyl diphosphate => Farnesyl diphosphate + Diphosphate  (cytosol)
   Genes: SAGG_RS09600 and unknown genes

3. farnesyl-diphosphate:farnesyl-diphosphate farnesyltransferase (4,4-diapophytoene forming)
   2 Farnesyl diphosphate => Dehydrosqualene + 2 Diphosphate  (cytosol)
   Genes: SAGG_RS11275

4. Farnesyltranstransferase, EC 2.5.1.29
   Farnesyl diphosphate + Isopentenyl diphosphate => 2-trans,6-trans,10-trans-geranylgeranyl diphosphate(3-) + Diphosphate  (cytosol)
   Genes: SAGG_RS09345 or SAGG_RS09355

5. Farnesyltranstransferase (Trans, Trans, Cis-Geranylgeranyl Diphosphate-Generating), EC 2.5.1.-
   Farnesyl diphosphate + Isopentenyl diphosphate => Diphosphate + trans,trans,cis-Geranylgeranyl diphosphate  (cytosol)
   Genes: SAGG_RS16360

6. (R)-Mevalonate:NADP+ Oxidoreductase (Coa Acylating), EC 1.1.1.34
   CoA + (R)-mevalonate + 2 NADP+ <=> 2 H+ + Hydroxymethylglutaryl-CoA + 2 NADPH  (cytosol)

Subsystem: Cholesterol metabolism